One subsystem of The Consensus Genome-Scale Metabolic Model of Kluyveromyces marxianus (LabFisUFV/KmarxianusEthanol), a genome-scale metabolic model of Kluyveromyces marxianus: 4 reactions and 1 gene.

- H2O + cis-2-methyl-5-isopropylhexa-2,5-dienoyl-CoA + 2.49085 prot_W0TJE4 -> 3-hydroxy-2,6-dimethyl-5-methylene-heptanoyl-CoA in the cytoplasm. cis-2-methyl-5-isopropylhexa-2,5-dienoyl-CoA[c]+H2O[c]<=>3-hydroxy-2,6-dimethyl-5-methylene-heptanoyl-CoA[c], encoded by FOX2 [KLMA_70426].
- 3-hydroxy-2,6-dimethyl-5-methylene-heptanoyl-CoA + 2.6631 prot_W0TJE4 -> H2O + cis-2-methyl-5-isopropylhexa-2,5-dienoyl-CoA in the cytoplasm. cis-2-methyl-5-isopropylhexa-2,5-dienoyl-CoA[c]+H2O[c]<=>3-hydroxy-2,6-dimethyl-5-methylene-heptanoyl-CoA[c] (reversible), encoded by FOX2 [KLMA_70426].
- 3-hydroxy-2,6-dimethyl-5-methylene-heptanoyl-CoA + 2.6631 prot_W0TJE4 -> H2O + trans-2-methyl-5-isopropylhexa-2,5-dienoyl-CoA in the cytoplasm. H2O[c]+trans-2-methyl-5-isopropylhexa-2,5-dienoyl-CoA[c]<=>3-hydroxy-2,6-dimethyl-5-methylene-heptanoyl-CoA[c] (reversible), encoded by FOX2 [KLMA_70426].
- H2O + trans-2-methyl-5-isopropylhexa-2,5-dienoyl-CoA + 2.49085 prot_W0TJE4 -> 3-hydroxy-2,6-dimethyl-5-methylene-heptanoyl-CoA in the cytoplasm. H2O[c]+trans-2-methyl-5-isopropylhexa-2,5-dienoyl-CoA[c]<=>3-hydroxy-2,6-dimethyl-5-methylene-heptanoyl-CoA[c], encoded by FOX2 [KLMA_70426].

Subsystem: Limonene and pinene degradation